One subsystem of . (ModelSEED/MicrobiomeNotebooks), a genome-scale metabolic model of Phocaeicola vulgatus ATCC 8482: 6 reactions and 6 genes.
The model file names no subsystems; reactions are grouped by the subsystem or pathway that their identifiers have in BiGG, VMH, KEGG or MetaCyc, so a group may be only a fragment of its pathway.

- ATP + Propionyl-CoA + H2CO3 -> ADP + Phosphate + H+ + D-methylmalonyl-CoA in the cytosol. Propanoyl-CoA:carbon-dioxide ligase (ADP-forming) (EC 6.4.1.3), encoded by FDDJJK_07620 or FDDJJK_16000.
- L-methylmalonyl-CoA <-> D-methylmalonyl-CoA in the cytosol. Methylmalonyl-CoA epimerase (EC 5.1.99.1), encoded by FDDJJK_12850.
- 2-Oxoglutarate + L-Isoleucine <-> L-Glutamate + 3MOP in the cytosol. L-Isoleucine:2-oxoglutarate aminotransferase (EC 2.6.1.42), encoded by FDDJJK_01395.
- 2-Oxoglutarate + L-Valine <-> L-Glutamate + 3-Methyl-2-oxobutanoate in the cytosol. L-Valine:2-oxoglutarate aminotransferase (EC 2.6.1.42, 2.6.1.6), encoded by FDDJJK_01395.
- 2-Oxoglutarate + L-Leucine <-> L-Glutamate + 4MOP in the cytosol. L-Leucine:2-oxoglutarate aminotransferase (EC 2.6.1.42, 2.6.1.6, 2.6.1.67), encoded by FDDJJK_01395.
- Succinyl-CoA -> L-methylmalonyl-CoA in the cytosol. (R)-Methylmalonyl-CoA CoA-carbonylmutase (EC 5.4.99.2), encoded by FDDJJK_01625 and FDDJJK_01630 and FDDJJK_01630.

Genes: FDDJJK_07620, FDDJJK_16000, FDDJJK_01395, FDDJJK_12850, FDDJJK_01625, FDDJJK_01630

Subsystem: Valine, leucine and isoleucine degradation